Nitrogen metabolism in an organism or community that the file does not name
Subsystem of unknown_taxon_SEED_model (freiburgermsu/CommScores), a genome-scale metabolic model of an organism or community that the file does not name. It holds 6 reactions and 14 genes.
The model file names no subsystems; reactions are grouped by the subsystem or pathway that their identifiers have in BiGG, VMH, KEGG or MetaCyc, so a group may be only a fragment of its pathway.

1. nitrous oxide NAD plus oxidoreductase (rxn01806_c0), EC 1.7.1.14
   NADH [cytosol] + H+ [cytosol] + 2 NO [extracellular] → H2O [cytosol] + NAD [cytosol] + Nitrous oxide [extracellular]
   Genes: RP1_S2_assembly.RAST.CDS.4581 or RP1_S2_assembly.RAST.CDS.4581_mRNA

2. ammonium-hydroxide:NADP+ oxidoreductase (rxn00568_c0), EC 1.6.6.-, 1.7.1.15, 1.7.1.4
   3 NADH + 5 H+ + Nitrite → 2 H2O + 3 NAD + NH3  (cytosol)
   Genes: (RP1_S2_assembly.RAST.CDS.1908 or RP1_S2_assembly.RAST.CDS.1908_mRNA or RP1_S2_assembly.RAST.CDS.999 or RP1_S2_assembly.RAST.CDS.999_mRNA) and (RP1_S2_assembly.RAST.CDS.1909 or RP1_S2_assembly.RAST.CDS.1909_mRNA)

3. carbonate hydro lyase carbon dioxide forming (rxn00102_c0), EC 4.2.1.1
   H+ + H2CO3 ⇌ H2O + CO2  (cytosol)
   Genes: RP1_S2_assembly.RAST.CDS.3297 or RP1_S2_assembly.RAST.CDS.3297_mRNA or RP1_S2_assembly.RAST.CDS.716 or RP1_S2_assembly.RAST.CDS.716_mRNA

4. ammonia NAD plus oxidoreductase (rxn00109_c0), EC 1.7.1.10, 1.7.99.1
   H2O + NAD + NH3 ⇌ NADH + 2 H+ + Hydroxylamine  (cytosol)
   Genes: RP1_S2_assembly.RAST.CDS.3023 or RP1_S2_assembly.RAST.CDS.3023_mRNA

5. Nitrite reductase NADPH (rxn00569_c0), EC 1.7.1.4
   3 NADPH + 5 H+ + Nitrite → 2 H2O + 3 NADP + NH3  (cytosol)
   Genes: (RP1_S2_assembly.RAST.CDS.1908 or RP1_S2_assembly.RAST.CDS.1908_mRNA or RP1_S2_assembly.RAST.CDS.999 or RP1_S2_assembly.RAST.CDS.999_mRNA) and (RP1_S2_assembly.RAST.CDS.1909 or RP1_S2_assembly.RAST.CDS.1909_mRNA)

6. carbamate hydro-lyase (rxn05064_c0), EC 3.5.1.110, 4.2.1.104
   2 H+ + Carbamate → CO2 + NH3  (cytosol)
   Genes: unknown gene